Streptomycin biosynthesis in Alistipes putredinis (metagenomic species pangenome msp_0090)
Subsystem of Gut microbiome atlas model msp_0090, a genome-scale metabolic model of Alistipes putredinis (metagenomic species pangenome msp_0090). It holds 6 reactions.
The model file names no subsystems; reactions are grouped by the subsystem or pathway that their identifiers have in BiGG, VMH, KEGG or MetaCyc, so a group may be only a fragment of its pathway.

reaction | equation | compartment | EC | gene rule | PMID
rxn00216: ATP:D-glucose 6-phosphotransferase | ATP + D-Glucose → ADP + D-glucose-6-phosphate | cytosol | 2.7.1.1, 2.7.1.2 | - | -
rxn00883: 1D-myo-Inositol 3-phosphate phosphahydrolase | H2O + Inositol 3-phosphate → Phosphate + H+ + L-Inositol | cytosol | 3.1.3.25 | - | -
rxn01675: dTTP:alpha-D-glucose-1-phosphate thymidylyltransferase | Glucose-1-phosphate + TTP ⇌ PPi + dTDPglucose | cytosol | 2.7.7.24, 2.7.7.33 | - | -
rxn01997: dTDPglucose 4,6-hydro-lyase | dTDPglucose → H2O + dTDP-4-oxo-6-deoxy-D-glucose | cytosol | 4.2.1.46 | - | -
rxn02000: dTDP-4-dehydro-6-deoxy-D-glucose 3,5-epimerase | dTDP-4-oxo-6-deoxy-D-glucose ⇌ dTDP-4-oxo-L-rhamnose | cytosol | 5.1.3.13 | - | -
rxn02003: dTDP-6-deoxy-L-mannose:NADP+ 4-oxidoreductase | NADPH + H+ + dTDP-4-oxo-L-rhamnose → NADP + dTDP-rhamnose | cytosol | 1.1.1.133 | - | -